One subsystem of SRR9222124.asm1 (Gibbons-Lab/2021_microbiome_course_data), a genome-scale metabolic model of an organism or community that the file does not name: 6 reactions and 3 genes.
The model file names no subsystems; reactions are grouped by the subsystem or pathway that their identifiers have in BiGG, VMH, KEGG or MetaCyc, so a group may be only a fragment of its pathway.

1. Benzylsuccinate synthase, EC 4.1.99.11
   Fumarate + Toluene ⇌ Benzylsuccinate  (cytosol)
   Genes: k79_87_40

2. 2-[hydroxy(phenyl)methyl]-succinyl-CoA dehydrogenase
   (Hydroxymethylphenyl)succinyl-CoA + NAD+ ⇌ H+ + NADH + O-Succinylbenzoyl-CoA  (cytosol)
   Genes: k79_122_55 and k79_30_54

3. Benzoylsuccinyl-CoA thiolase
   CoA + 4 H+ + O-Succinylbenzoyl-CoA ⇌ Benzoyl-CoA + Succinyl-CoA  (cytosol)

4. 4-hydroxybenzaldehyde dehydrogenase, EC 1.2.1.28, 1.2.1.64
   4-Hydroxybenzaldehyde + H2O + NAD+ ⇌ 4-Hydroxybenzoate + 2 H+ + NADH  (cytosol)

5. Benzaldehyde dehydrogenase, EC 1.2.1.28, 1.2.1.29
   Benzaldehyde + H2O + NAD+ ⇌ Benzoate + 2 H+ + NADH  (cytosol)

6. Benzoate CoA ligase, EC 6.2.1.25
   ATP + Benzoate + CoA + 4 H+ → AMP + Benzoyl-CoA + Diphosphate  (cytosol)

Subsystem: Aromatic Compound degradation